Lactobacillus reuteri strain M27U15 (Tjmoutinho/Lactobacillus): Butanoate metabolism
Organism: Limosilactobacillus reuteri
3 reactions and 2 genes.
The model file names no subsystems; reactions are grouped by the subsystem or pathway that their identifiers have in BiGG, VMH, KEGG or MetaCyc, so a group may be only a fragment of its pathway.

reaction | equation | compartment | EC | gene rule | PMID
rxn02112_c: (R,R)-Butane-2,3-diol:NAD+ oxidoreductase | NAD + BDOH <-> NADH + H+ + ACTN | cytosol | 1.1.1.4 | 1598_._308_._peg_._107 | -
rxn02115_c: (R)-Acetoin racemase | ACTN <-> (S)-Acetoin | cytosol | 5.1.2.4 | 1598_._308_._peg_._289 | -
rxn01685_c: Acetoin:NAD+ oxidoreductase | NAD + ACTN <-> NADH + H+ + DTYL | cytosol | 1.1.1.-, 1.1.1.304, 1.1.1.5 | 1598_._308_._peg_._107 | -

Genes: 1598_._308_._peg_._107, 1598_._308_._peg_._289